A KEGG organism pathway
Organism: Diaphorobacter sp. JS3050 (Prokaryotes > Bacteria > Betaproteobacteria > Diaphorobacter)
The steps and any description are KEGG's general ones. This genome's genes are matched to them by orthology.
Only part of this genome's gene assignments is listed here.

## Reaction sequence 1 (genes listed for only part of it)
1. Oxaloacetate + Propanoyl-CoA <=> 2-Methylcitrate. 2-Methylcitrate + CoA <=> Propanoyl-CoA + Oxaloacetate + H2O (R00931, EC 2.3.3.5). Catalysed by 2-methylcitrate synthase: prpC (HND92_11760).
2. 2-Methylcitrate => 2-Methyl-trans-aconitate. 2-Methylcitrate <=> 2-Methyl-trans-aconitate + H2O (R11263, EC 4.2.1.117). Catalysed by 2-methylcitrate dehydratase (2-methyl-trans-aconitate forming): acnD (HND92_11765).
3. 2-Methyl-trans-aconitate <=> (Z)-But-2-ene-1,2,3-tricarboxylate (R11264, EC 5.3.3.-). Catalysed by 2-methylaconitate isomerase: prpF (HND92_11770).
4. (Z)-But-2-ene-1,2,3-tricarboxylate <=> (2S,3R)-3-Hydroxybutane-1,2,3-tricarboxylate. (2S,3R)-3-Hydroxybutane-1,2,3-tricarboxylate <=> (Z)-But-2-ene-1,2,3-tricarboxylate + H2O (R04425, EC 4.2.1.99). Catalysed by aconitate hydratase 2 / 2-methylisocitrate dehydratase: acnB (HND92_12445).
5. (2S,3R)-3-Hydroxybutane-1,2,3-tricarboxylate <=> Succinate. (2S,3R)-3-Hydroxybutane-1,2,3-tricarboxylate <=> Pyruvate + Succinate (R00409, EC 4.1.3.30). Catalysed by isocitrate/methylisocitrate lyase: aceA (HND92_08085).
6. Succinate => Fumarate. Quinone + Succinate <=> Hydroquinone + Fumarate (R02164, EC 1.3.5.1). Catalysed by succinate dehydrogenase cytochrome b subunit: sdhC (HND92_12475); succinate dehydrogenase membrane anchor subunit: sdhD (HND92_12480).
7. Fumarate => (S)-Malate. (S)-Malate <=> Fumarate + H2O (R01082, EC 4.2.1.2). Catalysed by fumarate hydratase, class I: HND92_06135; fumarate hydratase, class II: fumC (HND92_06140).
8. (S)-Malate => Oxaloacetate. Reaction R00342 or R00361.

## Further reactions
- Propanoyl-CoA => (S)-Methylmalonyl-CoA. ATP + Propanoyl-CoA + HCO3- <=> ADP + Orthophosphate + (S)-Methylmalonyl-CoA (R01859, EC 6.4.1.3). Catalysed by propionyl-CoA carboxylase beta subunit: HND92_09450.
- (R)-Methylmalonyl-CoA <=> Succinyl-CoA (R00833, EC 5.4.99.2). Catalysed by methylmalonyl-CoA mutase: scpA (HND92_09460).
- Propanoyl-CoA <=> Propionyladenylate. Propionyladenylate + CoA <=> AMP + Propanoyl-CoA (R00926, EC 6.2.1.1). Catalysed by acetyl-CoA synthetase: acs (HND92_06185).
- Propionyladenylate <=> Propanoate. ATP + Propanoate <=> Diphosphate + Propionyladenylate (R01354, EC 6.2.1.1). Catalysed by acetyl-CoA synthetase: acs.
- Enzyme N6-(dihydrolipoyl)lysine => Enzyme N6-(lipoyl)lysine. Enzyme N6-(dihydrolipoyl)lysine + NAD+ <=> Enzyme N6-(lipoyl)lysine + NADH + H+ (R07618, EC 1.8.1.4). Catalysed by dihydrolipoyl dehydrogenase: lpdA (HND92_09110).
- Acetyl-CoA => Malonyl-CoA. ATP + Acetyl-CoA + HCO3- <=> ADP + Orthophosphate + Malonyl-CoA (R00742, EC 6.4.1.2). Catalysed by acetyl-CoA carboxylase, biotin carboxylase subunit: accC (HND92_16245).
- Succinate <=> Succinyl-CoA. ATP + Succinate + CoA <=> ADP + Orthophosphate + Succinyl-CoA (R00405, EC 6.2.1.5). Catalysed by succinyl-CoA synthetase alpha subunit: sucD (HND92_18395); succinyl-CoA synthetase beta subunit: sucC (HND92_18400).

Name of this pathway: Propanoate metabolism - Diaphorobacter sp. JS3050
KEGG pathway dij00640
Class: Metabolism > Carbohydrate metabolism

## Modules complete in this genome
- Methylcitrate cycle (M00982)
